Shigella_3 (cgj-tang/MAMBO_MCMC_run): Geraniol degradation
Organism: Shigella sonnei Ss046
5 reactions and 4 genes.
The model file names no subsystems; reactions are grouped by the subsystem or pathway that their identifiers have in BiGG, VMH, KEGG or MetaCyc, so a group may be only a fragment of its pathway.

reaction | equation | compartment | EC | gene rule | PMID
rxn07875 | H2O + NAD + Geranial <-> NADH + 2 H+ + Geranic acid | cytosol_0 | 1.2.1.-, 1.2.1.86 | fig|300269.12.peg.4364 | -
3 hydroxy 3 4 methylpent 3 en 1 ylglutaryl CoA acetate lyase 7 methyl 3 oxooct 6 enoyl CoA forming | 3-Hydroxy-3-(4-methylpent-3-en-1-yl)glutaryl-CoA <-> Acetate + 7-Methyl-3-oxo-6-octenoyl-CoA | cytosol_0 | 4.1.3.26, 4.1.3.4 | fig|300269.12.peg.3995 | -
rxn07876 | H2O + NAD + (R)-(+)-Citronellal <-> NADH + 2 H+ + Citronellate | cytosol_0 | 1.2.1.- | fig|300269.12.peg.4364 | -
rxn07885 | H2O + NAD + (S)-(-)-Citronellal <-> NADH + 2 H+ + Citronellate | cytosol_0 | 1.2.1.- | fig|300269.12.peg.4364 | -
3-hydroxy-5-methylhex-4-enoyl-CoA:NAD+ oxidoreductase | NAD + 3-Hydroxy-5-methylhex-4-enoyl-CoA <-> NADH + H+ + 5-Methyl-3-oxo-4-hexenoyl-CoA | cytosol_0 | 1.1.1.35 | (fig|300269.12.peg.2880) or (fig|300269.12.peg.4772) | -

Genes: fig|300269.12.peg.4364, fig|300269.12.peg.3995, fig|300269.12.peg.2880, fig|300269.12.peg.4772